Gut microbiome atlas model msp_0026: Terpenoid backbone biosynthesis
Organism: Paraprevotella clara (metagenomic species pangenome msp_0026)
17 reactions.
The model file names no subsystems; reactions are grouped by the subsystem or pathway that their identifiers have in BiGG, VMH, KEGG or MetaCyc, so a group may be only a fragment of its pathway.

reaction | equation | compartment | EC | gene rule | PMID
(R)-Mevalonate:NAD+ oxidoreductase (CoA-acetylating) | 2 NAD + CoA + Mevalonic acid ⇌ 2 NADH + 2 H+ + HMG-CoA | cytosol | 1.1.1.88 | - | -
ATP:(R)-mevalonate 5-phosphotransferase | ATP + Mevalonic acid → ADP + 5-phosphomevalonate | cytosol | 2.7.1.36 | - | -
ATP:(R)-5-phosphomevalonate phosphotransferase | ATP + 5-phosphomevalonate ⇌ ADP + 5-diphosphomevalonate | cytosol | 2.7.4.2 | - | -
ATP:(R)-5-diphosphomevalonate carboxy-lyase (dehydrating) | ATP + 5-diphosphomevalonate → ADP + Phosphate + CO2 + Isopentenyldiphosphate | cytosol | 4.1.1.33 | - | -
Isopentenyl-diphosphate delta3-delta2-isomerase | Isopentenyldiphosphate ⇌ DMAPP | cytosol | 5.3.3.2 | - | -
Dimethylallyl-diphosphate:isopentenyl-diphosphate | Isopentenyldiphosphate + DMAPP → PPi + Geranyldiphosphate | cytosol | 2.5.1.1, 2.5.1.10, 2.5.1.29 | - | -
Geranyl-diphosphate:isopentenyl-diphosphate geranyltrans-transferase | Isopentenyldiphosphate + Geranyldiphosphate → PPi + Farnesyldiphosphate | cytosol | 2.5.1.1, 2.5.1.10, 2.5.1.29 | - | -
trans,trans-Farnesyl-diphosphate:isopentenyl-diphosphate | Isopentenyldiphosphate + Farnesyldiphosphate → PPi + Geranylgeranyl diphosphate | cytosol | 2.5.1.29 | - | -
decaprenyl synthase | 7 Isopentenyldiphosphate + Farnesyldiphosphate → 7 PPi + all trans Decaprenyl diphosphate | cytosol | 2.5.1.91 | - | -
di-trans,poly-cis-Decaprenyl-diphosphate:isopentenyl-diphosphate | 7 Isopentenyldiphosphate + trans,trans,cis-Geranylgeranyl diphosphate → 7 PPi + Bactoprenyl diphosphate | cytosol | 2.5.1.31 | - | -
CTP: 2-C-Methyl-D-erythritol 4-phosphate cytidylyltransferase | CTP + 2-C-methyl-D-erythritol4-phosphate ⇌ PPi + 4--cytidine5-diphospho-2-C-methyl-D-erythritol | cytosol | 2.7.7.60 | - | -
ATP: 4-(Cytidine 5'-diphospho)-2-C-methyl-D-erythritol | ATP + 4--cytidine5-diphospho-2-C-methyl-D-erythritol ⇌ ADP + 2-phospho-4--cytidine5-diphospho-2-C-methyl-D-erythritol | cytosol | 2.7.1.148 | - | -
2-Phospho-4-(cytidine 5'-diphospho)-2-C-methyl-D-erythritol | CMP + 2-C-methyl-D-erythritol2-4-cyclodiphosphate → 2-phospho-4--cytidine5-diphospho-2-C-methyl-D-erythritol | cytosol | 4.6.1.12 | - | -
1-Deoxy-D-xylulose-5-phosphate isomeroreductase | NADP + 2-C-methyl-D-erythritol4-phosphate ⇌ NADPH + H+ + 1-deoxy-D-xylulose5-phosphate | cytosol | 1.1.1.267 | - | -
(E)-4-hydroxy-3-methylbut-2-en-1-yl-diphosphate:oxidized ferredoxinoxidoreductase (hydrating) | 2-C-methyl-D-erythritol2-4-cyclodiphosphate + 2 Reducedferredoxin ⇌ H2O + 1-Hydroxy-2-methyl-2-butenyl 4-diphosphate + 2 Oxidizedferredoxin | cytosol | 1.17.7.1 | - | -
isopentenyl-diphosphate:NAD(P)+ oxidoreductase | NADPH + H+ + 1-Hydroxy-2-methyl-2-butenyl 4-diphosphate → H2O + NADP + Isopentenyldiphosphate | cytosol | 1.17.1.2 | - | -
1-hydroxy-2-methyl-2-(E)-butenyl 4-diphosphate reductase (dmpp) | NADH + H+ + 1-Hydroxy-2-methyl-2-butenyl 4-diphosphate → H2O + NAD + DMAPP | cytosol | 1.17.1.2 | - | -